tetrahydrofolate biosynthesis in an organism that the file does not name
Subsystem of halo_metacycmodel_50 (Halo-GEM), a genome-scale metabolic model of an organism that the file does not name. It holds 3 reactions and 3 genes.

1. (2-amino-4-hydroxy-7,8-dihydropteridin-6-yl)methyl-diphosphate:4-aminobenzoate 2-amino-4-hydroxydihydropteridine-6-methenyltransferase;dihydropteroate synthase, EC 2.5.1.15
   (7,8-dihydropterin-6-yl)methyl diphosphate + 4-aminobenzoate => 7,8-dihydropteroate + diphosphate  (system)
   Genes: g2288

2. dihydrofolate synthetase;folylpolyglutamate synthase, EC 6.3.2.12
   7,8-dihydropteroate + ATP + L-glutamate => ADP + 7,8-dihydrofolate monoglutamate + H+ + phosphate  (system)
   Genes: g3639

3. dihydrofolate reductase, EC 1.5.1.3
   DIHYDROFOLATE-GLU-N + NADPH + H+ => NADP+ + H4PteGlun  (system)
   Genes: g0597

Genes: g2288, g3639, g0597